# Ribosome - Calothrix sp. NIES-3974
KEGG pathway cals03010
Organism: Calothrix sp. NIES-3974 (Prokaryotes > Bacteria > Cyanobacteriota > Calothrix)
The steps and any description are KEGG's general ones. This genome's genes are matched to them by orthology.
Class: Genetic Information Processing > Translation

## Genes
- NIES3974_35930: 30S ribosomal protein S1 [K02945]
- NIES3974_48510: RNA-binding S1 domain-containing protein [K02945]
- NIES3974_35760: 30S ribosomal protein S2 [K02967]
- rpsC (NIES3974_06180): 30S ribosomal protein S3 [K02982]
- NIES3974_37360: ribosomal protein S4 [K02986]
- NIES3974_06280: 30S ribosomal protein S5 [K02988]
- NIES3974_14650: 30S ribosomal protein S6 [K02990]
- NIES3974_34100: 30S ribosomal protein S7 [K02992]
- NIES3974_06250: 30S ribosomal protein S8 [K02994]
- rpsI (NIES3974_06400): 30S ribosomal protein S9 [K02996]
- NIES3974_34130: ribosomal protein S10 [K02946]
- NIES3974_06350: 30S ribosomal protein S11 [K02948]
- NIES3974_34090: ribosomal protein S12/S23 [K02950]
- rpsM (NIES3974_06340): 30S ribosomal protein S13 [K02952]
- NIES3974_06500: 30S ribosomal protein S14 [K02954]
- rpsO (NIES3974_11800): 30S ribosomal protein S15 [K02956]
- rpsP (NIES3974_19890): 30S ribosomal protein S16 [K02959]
- rpsQ (NIES3974_06210): 30S ribosomal protein S17 [K02961]
- NIES3974_01690: 30S ribosomal protein S18 [K02963]
- NIES3974_06160: ribosomal protein S19 [K02965]
- NIES3974_16750: ribosomal protein S20 [K02968]
- NIES3974_24290: 30S ribosomal protein S21 [K02970]
- rps21 (NIES3974_31690): 30S ribosomal protein S21 [K02970]
- rpl1 (NIES3974_03280): 50S ribosomal protein L1 [K02863]
- NIES3974_06150: ribosomal protein L2 [K02886]
- NIES3974_06120: ribosomal protein L3 [K02906]
- rpl4 (NIES3974_06130): 50S ribosomal protein L4 [K02926]
- NIES3974_06240: 50S ribosomal protein L5 [K02931]
- rplF (NIES3974_06260): 50S ribosomal protein L6 [K02933]
- NIES3974_03260: 50S ribosomal protein L7/L12 [K02935]
- NIES3974_27330: ribosomal protein L9 [K02939]
- NIES3974_03270: 50S ribosomal protein L10 [K02864]
- NIES3974_03290: ribosomal protein L11 [K02867]
- NIES3974_06390: ribosomal protein L13 [K02871]
- rplN (NIES3974_06220): 50S ribosomal protein L14 [K02874]
- rplO (NIES3974_06290): 50S ribosomal protein L15 [K02876]
- NIES3974_06190: 50S ribosomal protein L16 [K02878]
- NIES3974_06370: ribosomal protein L17 [K02879]
- rpl18 (NIES3974_06270): 50S ribosomal protein L18 [K02881]
- rplS (NIES3974_03330): 50S ribosomal protein L19 [K02884]
- NIES3974_29380: ribosomal protein L20 [K02887]
- rpl21 (NIES3974_21560): 50S ribosomal protein L21 [K02888]
- NIES3974_06170: ribosomal protein L22 [K02890]
- NIES3974_06140: ribosomal protein L25/L23 [K02892]
- NIES3974_06230: ribosomal protein L24 [K02895]
- NIES3974_18770: ribosomal protein L25-like protein [K02897]
- NIES3974_21570: 50S ribosomal protein L27 [K02899]
- rpl28 (NIES3974_10190): 50S ribosomal protein L28 [K02902]
- rpmC (NIES3974_06200): 50S ribosomal protein L29 [K02904]
- rpmE (NIES3974_06410): 50S ribosomal protein L31 [K02909]
- NIES3974_17170: ribosomal protein L32 [K02911]
- NIES3974_19600: 50S ribosomal protein L34 [K02914]
- rpmI (NIES3974_29390): 50S ribosomal protein L35 [K02916]
